ecModel_batch (SysBioChalmers/EnzymeConstrained_humanModels): Reactions with no subsystem (part 2 of 5)
Organism: Homo sapiens
1879 reactions and 1879 genes.

381. draw_prot_P11172
   52.2211 prot_pool => prot_P11172  (extracellular)
   Genes: UMPS

382. draw_prot_P11177
   39.2331 prot_pool => prot_P11177  (extracellular)
   Genes: PDHB

383. draw_prot_P11182
   53.4865 prot_pool => prot_P11182  (extracellular)
   Genes: DBT

384. draw_prot_P11216
   96.6949 prot_pool => prot_P11216  (extracellular)
   Genes: PYGB

385. draw_prot_P11217
   97.0911 prot_pool => prot_P11217  (extracellular)
   Genes: PYGM

386. draw_prot_P11309
   45.4122 prot_pool => prot_P11309  (extracellular)
   Genes: PIM1

387. draw_prot_P11310
   46.5878 prot_pool => prot_P11310  (extracellular)
   Genes: ACADM

388. draw_prot_P11362
   91.8671 prot_pool => prot_P11362  (extracellular)
   Genes: FGFR1

389. draw_prot_P11413
   59.2561 prot_pool => prot_P11413  (extracellular)
   Genes: G6PD

390. draw_prot_P11498
   129.632 prot_pool => prot_P11498  (extracellular)
   Genes: PC

391. draw_prot_P11586
   101.558 prot_pool => prot_P11586  (extracellular)
   Genes: MTHFD1

392. draw_prot_P11766
   39.7237 prot_pool => prot_P11766  (extracellular)
   Genes: ADH5

393. draw_prot_P11801
   48.0348 prot_pool => prot_P11801  (extracellular)
   Genes: PSKH1

394. draw_prot_P11802
   33.7296 prot_pool => prot_P11802  (extracellular)
   Genes: CDK4

395. draw_prot_P11908
   34.7689 prot_pool => prot_P11908  (extracellular)
   Genes: PRPS2

396. draw_prot_P11926
   51.1477 prot_pool => prot_P11926  (extracellular)
   Genes: ODC1

397. draw_prot_P12074
   12.1547 prot_pool => prot_P12074  (extracellular)
   Genes: COX6A1

398. draw_prot_P12081
   57.4099 prot_pool => prot_P12081  (extracellular)
   Genes: HARS1

399. draw_prot_P12268
   55.8045 prot_pool => prot_P12268  (extracellular)
   Genes: IMPDH2

400. draw_prot_P12277
   42.6439 prot_pool => prot_P12277  (extracellular)
   Genes: CKB

401. draw_prot_P12694
   50.4706 prot_pool => prot_P12694  (extracellular)
   Genes: BCKDHA

402. draw_prot_P12955
   54.5477 prot_pool => prot_P12955  (extracellular)
   Genes: PEPD

403. draw_prot_P13073
   19.5765 prot_pool => prot_P13073  (extracellular)
   Genes: COX4I1

404. draw_prot_P13196
   70.5804 prot_pool => prot_P13196  (extracellular)
   Genes: ALAS1

405. draw_prot_P13497
   111.247 prot_pool => prot_P13497  (extracellular)
   Genes: BMP1

406. draw_prot_P13639
   95.3373 prot_pool => prot_P13639  (extracellular)
   Genes: EEF2

407. draw_prot_P13674
   61.0486 prot_pool => prot_P13674  (extracellular)
   Genes: P4HA1

408. draw_prot_P13716
   36.2947 prot_pool => prot_P13716  (extracellular)
   Genes: ALAD

409. draw_prot_P13804
   35.0792 prot_pool => prot_P13804  (extracellular)
   Genes: ETFA

410. draw_prot_P13807
   83.7847 prot_pool => prot_P13807  (extracellular)
   Genes: GYS1

411. draw_prot_P13861
   45.518 prot_pool => prot_P13861  (extracellular)
   Genes: PRKAR2A

412. draw_prot_P13929
   46.9864 prot_pool => prot_P13929  (extracellular)
   Genes: ENO3

413. draw_prot_P13995
   37.8948 prot_pool => prot_P13995  (extracellular)
   Genes: MTHFD2

414. draw_prot_P14060
   42.2511 prot_pool => prot_P14060  (extracellular)
   Genes: HSD3B1

415. draw_prot_P14061
   34.9498 prot_pool => prot_P14061  (extracellular)
   Genes: HSD17B1

416. draw_prot_P14314
   59.4248 prot_pool => prot_P14314  (extracellular)
   Genes: PRKCSH

417. draw_prot_P14324
   48.275 prot_pool => prot_P14324  (extracellular)
   Genes: FDPS

418. draw_prot_P14550
   36.5727 prot_pool => prot_P14550  (extracellular)
   Genes: AKR1A1

419. draw_prot_P14618
   57.9364 prot_pool => prot_P14618  (extracellular)
   Genes: PKM

420. draw_prot_P14621
   11.1394 prot_pool => prot_P14621  (extracellular)
   Genes: ACYP2

421. draw_prot_P14854
   10.1923 prot_pool => prot_P14854  (extracellular)
   Genes: COX6B1

422. draw_prot_P14868
   57.1357 prot_pool => prot_P14868  (extracellular)
   Genes: DARS1

423. draw_prot_P14902
   45.3259 prot_pool => prot_P14902  (extracellular)
   Genes: IDO1

424. draw_prot_P14927
   13.5303 prot_pool => prot_P14927  (extracellular)
   Genes: UQCRB

425. draw_prot_P15056
   84.4363 prot_pool => prot_P15056  (extracellular)
   Genes: BRAF

426. draw_prot_P15104
   42.064 prot_pool => prot_P15104  (extracellular)
   Genes: GLUL

427. draw_prot_P15121
   35.853 prot_pool => prot_P15121  (extracellular)
   Genes: AKR1B1

428. draw_prot_P15289
   53.5879 prot_pool => prot_P15289  (extracellular)
   Genes: ARSA

429. draw_prot_P15291
   43.92 prot_pool => prot_P15291  (extracellular)
   Genes: B4GALT1

430. draw_prot_P15309
   44.5657 prot_pool => prot_P15309  (extracellular)
   Genes: ACP3

431. draw_prot_P15313
   56.8326 prot_pool => prot_P15313  (extracellular)
   Genes: ATP6V1B1

432. draw_prot_P15428
   28.977 prot_pool => prot_P15428  (extracellular)
   Genes: HPGD

433. draw_prot_P15531
   17.1485 prot_pool => prot_P15531  (extracellular)
   Genes: NME1

434. draw_prot_P15559
   30.8673 prot_pool => prot_P15559  (extracellular)
   Genes: NQO1

435. draw_prot_P15586
   62.0815 prot_pool => prot_P15586  (extracellular)
   Genes: GNS

436. draw_prot_P15735
   46.4419 prot_pool => prot_P15735  (extracellular)
   Genes: PHKG2

437. draw_prot_P15848
   59.6868 prot_pool => prot_P15848  (extracellular)
   Genes: ARSB

438. draw_prot_P15954
   7.24541 prot_pool => prot_P15954  (extracellular)
   Genes: COX7C

439. draw_prot_P16219
   44.2969 prot_pool => prot_P16219  (extracellular)
   Genes: ACADS

440. draw_prot_P16278
   76.0742 prot_pool => prot_P16278  (extracellular)
   Genes: GLB1

441. draw_prot_P16298
   59.0237 prot_pool => prot_P16298  (extracellular)
   Genes: PPP3CB

442. draw_prot_P16591
   94.6369 prot_pool => prot_P16591  (extracellular)
   Genes: FER

443. draw_prot_P16615
   114.756 prot_pool => prot_P16615  (extracellular)
   Genes: ATP2A2

444. draw_prot_P16885
   147.868 prot_pool => prot_P16885  (extracellular)
   Genes: ENSG00000197943

445. draw_prot_P16930
   46.374 prot_pool => prot_P16930  (extracellular)
   Genes: FAH

446. draw_prot_P17050
   46.5644 prot_pool => prot_P17050  (extracellular)
   Genes: NAGA

447. draw_prot_P17174
   46.247 prot_pool => prot_P17174  (extracellular)
   Genes: GOT1

448. draw_prot_P17252
   76.7491 prot_pool => prot_P17252  (extracellular)
   Genes: PRKCA

449. draw_prot_P17405
   69.7517 prot_pool => prot_P17405  (extracellular)
   Genes: SMPD1

450. draw_prot_P17568
   16.4019 prot_pool => prot_P17568  (extracellular)
   Genes: NDUFB7

451. draw_prot_P17612
   40.5891 prot_pool => prot_P17612  (extracellular)
   Genes: PRKACA

452. draw_prot_P17706
   48.4728 prot_pool => prot_P17706  (extracellular)
   Genes: PTPN2

453. draw_prot_P17707
   38.3392 prot_pool => prot_P17707  (extracellular)
   Genes: AMD1

454. draw_prot_P17752
   50.9846 prot_pool => prot_P17752  (extracellular)
   Genes: TPH1

455. draw_prot_P17812
   66.6897 prot_pool => prot_P17812  (extracellular)
   Genes: CTPS1

456. draw_prot_P17858
   85.0176 prot_pool => prot_P17858  (extracellular)
   Genes: PFKL

457. draw_prot_P17900
   20.8383 prot_pool => prot_P17900  (extracellular)
   Genes: GM2A

458. draw_prot_P18031
   49.9664 prot_pool => prot_P18031  (extracellular)
   Genes: PTPN1

459. draw_prot_P18405
   29.4583 prot_pool => prot_P18405  (extracellular)
   Genes: SRD5A1

460. draw_prot_P18433
   90.5989 prot_pool => prot_P18433  (extracellular)
   Genes: PTPRA

461. draw_prot_P18669
   28.8037 prot_pool => prot_P18669  (extracellular)
   Genes: PGAM1

462. draw_prot_P18859
   12.5873 prot_pool => prot_P18859  (extracellular)
   Genes: ATP5PF

463. draw_prot_P19113
   74.1401 prot_pool => prot_P19113  (extracellular)
   Genes: HDC

464. draw_prot_P19174
   148.531 prot_pool => prot_P19174  (extracellular)
   Genes: PLCG1

465. draw_prot_P19367
   102.485 prot_pool => prot_P19367  (extracellular)
   Genes: HK1

466. draw_prot_P19387
   31.4409 prot_pool => prot_P19387  (extracellular)
   Genes: POLR2C

467. draw_prot_P19388
   24.551 prot_pool => prot_P19388  (extracellular)
   Genes: POLR2E

468. draw_prot_P19404
   27.3913 prot_pool => prot_P19404  (extracellular)
   Genes: NDUFV2

469. draw_prot_P19440
   61.4097 prot_pool => prot_P19440  (extracellular)
   Genes: GGT1

470. draw_prot_P19525
   62.0935 prot_pool => prot_P19525  (extracellular)
   Genes: EIF2AK2

471. draw_prot_P19623
   33.8244 prot_pool => prot_P19623  (extracellular)
   Genes: SRM

472. draw_prot_P19784
   41.2128 prot_pool => prot_P19784  (extracellular)
   Genes: CSNK2A2

473. draw_prot_P19801
   85.3768 prot_pool => prot_P19801  (extracellular)
   Genes: AOC1

474. draw_prot_P19961
   57.7091 prot_pool => prot_P19961  (extracellular)
   Genes: AMY2B

475. draw_prot_P19971
   49.9554 prot_pool => prot_P19971  (extracellular)
   Genes: TYMP

476. draw_prot_P20020
   138.754 prot_pool => prot_P20020  (extracellular)
   Genes: ATP2B1

477. draw_prot_P20594
   117.021 prot_pool => prot_P20594  (extracellular)
   Genes: NPR2

478. draw_prot_P20674
   16.762 prot_pool => prot_P20674  (extracellular)
   Genes: COX5A

479. draw_prot_P20711
   53.9259 prot_pool => prot_P20711  (extracellular)
   Genes: DDC

480. draw_prot_P20794
   70.5802 prot_pool => prot_P20794  (extracellular)
   Genes: MAK

481. draw_prot_P20807
   94.2526 prot_pool => prot_P20807  (extracellular)
   Genes: CAPN3

482. draw_prot_P20815
   57.108 prot_pool => prot_P20815  (extracellular)
   Genes: CYP3A5

483. draw_prot_P20839
   55.4053 prot_pool => prot_P20839  (extracellular)
   Genes: IMPDH1

484. draw_prot_P20933
   37.208 prot_pool => prot_P20933  (extracellular)
   Genes: AGA

485. draw_prot_P21127
   92.706 prot_pool => prot_P21127  (extracellular)
   Genes: CDK11B

486. draw_prot_P21281
   56.5003 prot_pool => prot_P21281  (extracellular)
   Genes: ATP6V1B2

487. draw_prot_P21283
   43.9411 prot_pool => prot_P21283  (extracellular)
   Genes: ATP6V1C1

488. draw_prot_P21399
   98.3979 prot_pool => prot_P21399  (extracellular)
   Genes: ACO1

489. draw_prot_P21549
   43.0097 prot_pool => prot_P21549  (extracellular)
   Genes: AGXT

490. draw_prot_P21589
   63.3671 prot_pool => prot_P21589  (extracellular)
   Genes: NT5E

491. draw_prot_P21673
   20.0238 prot_pool => prot_P21673  (extracellular)
   Genes: SAT1

492. draw_prot_P21675
   212.675 prot_pool => prot_P21675  (extracellular)
   Genes: TAF1

493. draw_prot_P21912
   31.6295 prot_pool => prot_P21912  (extracellular)
   Genes: SDHB

494. draw_prot_P21953
   43.1221 prot_pool => prot_P21953  (extracellular)
   Genes: BCKDHB

495. draw_prot_P21964
   30.0368 prot_pool => prot_P21964  (extracellular)
   Genes: COMT

496. draw_prot_P22033
   83.1337 prot_pool => prot_P22033  (extracellular)
   Genes: MMUT

497. draw_prot_P22083
   59.0837 prot_pool => prot_P22083  (extracellular)
   Genes: FUT4

498. draw_prot_P22102
   107.766 prot_pool => prot_P22102  (extracellular)
   Genes: GART

499. draw_prot_P22234
   47.0787 prot_pool => prot_P22234  (extracellular)
   Genes: PAICS

500. draw_prot_P22304
   61.8726 prot_pool => prot_P22304  (extracellular)
   Genes: IDS

501. draw_prot_P22307
   58.993 prot_pool => prot_P22307  (extracellular)
   Genes: SCP2

502. draw_prot_P22309
   59.5909 prot_pool => prot_P22309  (extracellular)
   Genes: UGT1A1

503. draw_prot_P22392
   17.2978 prot_pool => prot_P22392  (extracellular)
   Genes: NME2

504. draw_prot_P22413
   104.923 prot_pool => prot_P22413  (extracellular)
   Genes: ENPP1

505. draw_prot_P22680
   57.6602 prot_pool => prot_P22680  (extracellular)
   Genes: CYP7A1

506. draw_prot_P22694
   40.6221 prot_pool => prot_P22694  (extracellular)
   Genes: PRKACB

507. draw_prot_P22695
   48.4425 prot_pool => prot_P22695  (extracellular)
   Genes: UQCRC2

508. draw_prot_P22830
   47.8618 prot_pool => prot_P22830  (extracellular)
   Genes: FECH

509. draw_prot_P23368
   65.443 prot_pool => prot_P23368  (extracellular)
   Genes: ME2

510. draw_prot_P23378
   112.729 prot_pool => prot_P23378  (extracellular)
   Genes: GLDC

511. draw_prot_P23381
   53.1649 prot_pool => prot_P23381  (extracellular)
   Genes: WARS1

512. draw_prot_P23434
   18.8843 prot_pool => prot_P23434  (extracellular)
   Genes: GCSH

513. draw_prot_P23443
   59.139 prot_pool => prot_P23443  (extracellular)
   Genes: RPS6KB1

514. draw_prot_P23458
   133.276 prot_pool => prot_P23458  (extracellular)
   Genes: JAK1

515. draw_prot_P23469
   80.6409 prot_pool => prot_P23469  (extracellular)
   Genes: PTPRE

516. draw_prot_P23470
   162.002 prot_pool => prot_P23470  (extracellular)
   Genes: PTPRG

517. draw_prot_P23526
   47.7156 prot_pool => prot_P23526  (extracellular)
   Genes: AHCY

518. draw_prot_P23634
   137.919 prot_pool => prot_P23634  (extracellular)
   Genes: ATP2B4

519. draw_prot_P23677
   51.0085 prot_pool => prot_P23677  (extracellular)
   Genes: ITPKA

520. draw_prot_P23743
   82.6295 prot_pool => prot_P23743  (extracellular)
   Genes: DGKA

521. draw_prot_P23786
   73.7764 prot_pool => prot_P23786  (extracellular)
   Genes: CPT2

522. draw_prot_P23919
   23.8191 prot_pool => prot_P23919  (extracellular)
   Genes: DTYMK

523. draw_prot_P23921
   90.0691 prot_pool => prot_P23921  (extracellular)
   Genes: RRM1

524. draw_prot_P24311
   9.16041 prot_pool => prot_P24311  (extracellular)
   Genes: COX7B

525. draw_prot_P24539
   28.9083 prot_pool => prot_P24539  (extracellular)
   Genes: ATP5PB

526. draw_prot_P24557
   60.5178 prot_pool => prot_P24557  (extracellular)
   Genes: TBXAS1

527. draw_prot_P24666
   18.0423 prot_pool => prot_P24666  (extracellular)
   Genes: ACP1

528. draw_prot_P24723
   77.8276 prot_pool => prot_P24723  (extracellular)
   Genes: PRKCH

529. draw_prot_P24752
   45.1992 prot_pool => prot_P24752  (extracellular)
   Genes: ACAT1

530. draw_prot_P24928
   217.175 prot_pool => prot_P24928  (extracellular)
   Genes: ENSG00000181222

531. draw_prot_P24941
   33.9292 prot_pool => prot_P24941  (extracellular)
   Genes: CDK2

532. draw_prot_P25325
   33.1782 prot_pool => prot_P25325  (extracellular)
   Genes: MPST

533. draw_prot_P25445
   37.7317 prot_pool => prot_P25445  (extracellular)
   Genes: FAS

534. draw_prot_P25705
   59.7502 prot_pool => prot_P25705  (extracellular)
   Genes: ATP5F1A

535. draw_prot_P25774
   37.4952 prot_pool => prot_P25774  (extracellular)
   Genes: CTSS

536. draw_prot_P26045
   103.989 prot_pool => prot_P26045  (extracellular)
   Genes: PTPN3

537. draw_prot_P26358
   183.164 prot_pool => prot_P26358  (extracellular)
   Genes: DNMT1

538. draw_prot_P26440
   46.319 prot_pool => prot_P26440  (extracellular)
   Genes: IVD

539. draw_prot_P26572
   50.878 prot_pool => prot_P26572  (extracellular)
   Genes: MGAT1

540. draw_prot_P26639
   83.4341 prot_pool => prot_P26639  (extracellular)
   Genes: TARS1

541. draw_prot_P26640
   140.475 prot_pool => prot_P26640  (extracellular)
   Genes: VARS1

542. draw_prot_P27037
   57.847 prot_pool => prot_P27037  (extracellular)
   Genes: ACVR2A

543. draw_prot_P27144
   25.2678 prot_pool => prot_P27144  (extracellular)
   Genes: AK4

544. draw_prot_P27338
   58.7623 prot_pool => prot_P27338  (extracellular)
   Genes: MAOB

545. draw_prot_P27361
   43.1352 prot_pool => prot_P27361  (extracellular)
   Genes: MAPK3

546. draw_prot_P27448
   84.4879 prot_pool => prot_P27448  (extracellular)
   Genes: MARK3

547. draw_prot_P27449
   15.7357 prot_pool => prot_P27449  (extracellular)
   Genes: ATP6V0C

548. draw_prot_P27469
   11.3212 prot_pool => prot_P27469  (extracellular)
   Genes: G0S2

549. draw_prot_P27707
   30.5182 prot_pool => prot_P27707  (extracellular)
   Genes: DCK

550. draw_prot_P27708
   242.982 prot_pool => prot_P27708  (extracellular)
   Genes: CAD

551. draw_prot_P27815
   98.1426 prot_pool => prot_P27815  (extracellular)
   Genes: PDE4A

552. draw_prot_P27986
   83.5975 prot_pool => prot_P27986  (extracellular)
   Genes: PIK3R1

553. draw_prot_P27987
   102.376 prot_pool => prot_P27987  (extracellular)
   Genes: ITPKB

554. draw_prot_P28161
   25.7444 prot_pool => prot_P28161  (extracellular)
   Genes: GSTM2

555. draw_prot_P28330
   47.6551 prot_pool => prot_P28330  (extracellular)
   Genes: ACADL

556. draw_prot_P28331
   79.4669 prot_pool => prot_P28331  (extracellular)
   Genes: NDUFS1

557. draw_prot_P28340
   123.63 prot_pool => prot_P28340  (extracellular)
   Genes: POLD1

558. draw_prot_P28482
   41.3894 prot_pool => prot_P28482  (extracellular)
   Genes: MAPK1

559. draw_prot_P28562
   39.2976 prot_pool => prot_P28562  (extracellular)
   Genes: DUSP1

560. draw_prot_P28827
   163.681 prot_pool => prot_P28827  (extracellular)
   Genes: PTPRM

561. draw_prot_P28838
   56.1658 prot_pool => prot_P28838  (extracellular)
   Genes: LAP3

562. draw_prot_P28845
   32.4006 prot_pool => prot_P28845  (extracellular)
   Genes: HSD11B1

563. draw_prot_P29074
   105.91 prot_pool => prot_P29074  (extracellular)
   Genes: PTPN4

564. draw_prot_P29218
   30.1885 prot_pool => prot_P29218  (extracellular)
   Genes: IMPA1

565. draw_prot_P29350
   67.5603 prot_pool => prot_P29350  (extracellular)
   Genes: PTPN6

566. draw_prot_P29376
   91.6808 prot_pool => prot_P29376  (extracellular)
   Genes: LTK

567. draw_prot_P29401
   67.8771 prot_pool => prot_P29401  (extracellular)
   Genes: TKT

568. draw_prot_P29597
   133.649 prot_pool => prot_P29597  (extracellular)
   Genes: TYK2

569. draw_prot_P30038
   61.7189 prot_pool => prot_P30038  (extracellular)
   Genes: ALDH4A1

570. draw_prot_P30041
   25.0347 prot_pool => prot_P30041  (extracellular)
   Genes: PRDX6

571. draw_prot_P30043
   22.1192 prot_pool => prot_P30043  (extracellular)
   Genes: BLVRB

572. draw_prot_P30044
   22.0862 prot_pool => prot_P30044  (extracellular)
   Genes: PRDX5

573. draw_prot_P30048
   27.6924 prot_pool => prot_P30048  (extracellular)
   Genes: PRDX3

574. draw_prot_P30049
   17.4898 prot_pool => prot_P30049  (extracellular)
   Genes: ATP5F1D

575. draw_prot_P30084
   31.3871 prot_pool => prot_P30084  (extracellular)
   Genes: ECHS1

576. draw_prot_P30085
   22.2221 prot_pool => prot_P30085  (extracellular)
   Genes: CMPK1

577. draw_prot_P30153
   65.3081 prot_pool => prot_P30153  (extracellular)
   Genes: PPP2R1A

578. draw_prot_P30154
   66.213 prot_pool => prot_P30154  (extracellular)
   Genes: PPP2R1B

579. draw_prot_P30291
   71.597 prot_pool => prot_P30291  (extracellular)
   Genes: WEE1

580. draw_prot_P30304
   59.0863 prot_pool => prot_P30304  (extracellular)
   Genes: CDC25A

581. draw_prot_P30305
   64.9872 prot_pool => prot_P30305  (extracellular)
   Genes: CDC25B

582. draw_prot_P30307
   53.3642 prot_pool => prot_P30307  (extracellular)
   Genes: CDC25C

583. draw_prot_P30519
   36.0324 prot_pool => prot_P30519  (extracellular)
   Genes: HMOX2

584. draw_prot_P30520
   50.0967 prot_pool => prot_P30520  (extracellular)
   Genes: ADSS2

585. draw_prot_P30566
   54.8889 prot_pool => prot_P30566  (extracellular)
   Genes: ADSL

586. draw_prot_P30793
   27.9029 prot_pool => prot_P30793  (extracellular)
   Genes: GCH1

587. draw_prot_P30837
   57.2056 prot_pool => prot_P30837  (extracellular)
   Genes: ALDH1B1

588. draw_prot_P30876
   133.895 prot_pool => prot_P30876  (extracellular)
   Genes: POLR2B

589. draw_prot_P31040
   72.6908 prot_pool => prot_P31040  (extracellular)
   Genes: SDHA

590. draw_prot_P31153
   43.6602 prot_pool => prot_P31153  (extracellular)
   Genes: MAT2A

591. draw_prot_P31213
   28.3931 prot_pool => prot_P31213  (extracellular)
   Genes: SRD5A2

592. draw_prot_P31321
   43.0725 prot_pool => prot_P31321  (extracellular)
   Genes: PRKAR1B

593. draw_prot_P31323
   46.3016 prot_pool => prot_P31323  (extracellular)
   Genes: PRKAR2B

594. draw_prot_P31327
   164.938 prot_pool => prot_P31327  (extracellular)
   Genes: CPS1

595. draw_prot_P31350
   44.8772 prot_pool => prot_P31350  (extracellular)
   Genes: RRM2

596. draw_prot_P31512
   63.3419 prot_pool => prot_P31512  (extracellular)
   Genes: FMO4

597. draw_prot_P31749
   55.6857 prot_pool => prot_P31749  (extracellular)
   Genes: AKT1

598. draw_prot_P31751
   55.7682 prot_pool => prot_P31751  (extracellular)
   Genes: AKT2

599. draw_prot_P31930
   52.6454 prot_pool => prot_P31930  (extracellular)
   Genes: UQCRC1

600. draw_prot_P31937
   35.3287 prot_pool => prot_P31937  (extracellular)
   Genes: HIBADH

601. draw_prot_P31939
   64.6153 prot_pool => prot_P31939  (extracellular)
   Genes: ATIC

602. draw_prot_P32019
   112.851 prot_pool => prot_P32019  (extracellular)
   Genes: INPP5B

603. draw_prot_P32119
   21.8916 prot_pool => prot_P32119  (extracellular)
   Genes: PRDX2

604. draw_prot_P32189
   61.244 prot_pool => prot_P32189  (extracellular)
   Genes: GK

605. draw_prot_P32321
   20.0158 prot_pool => prot_P32321  (extracellular)
   Genes: DCTD

606. draw_prot_P32322
   33.3605 prot_pool => prot_P32322  (extracellular)
   Genes: PYCR1

607. draw_prot_P32929
   44.5076 prot_pool => prot_P32929  (extracellular)
   Genes: CTH

608. draw_prot_P33121
   77.9426 prot_pool => prot_P33121  (extracellular)
   Genes: ACSL1

609. draw_prot_P33316
   26.5631 prot_pool => prot_P33316  (extracellular)
   Genes: DUT

610. draw_prot_P33527
   171.59 prot_pool => prot_P33527  (extracellular)
   Genes: ABCC1

611. draw_prot_P33908
   72.9678 prot_pool => prot_P33908  (extracellular)
   Genes: MAN1A1

612. draw_prot_P33981
   97.0714 prot_pool => prot_P33981  (extracellular)
   Genes: TTK

613. draw_prot_P34059
   58.0256 prot_pool => prot_P34059  (extracellular)
   Genes: GALNS

614. draw_prot_P34896
   53.0821 prot_pool => prot_P34896  (extracellular)
   Genes: SHMT1

615. draw_prot_P34897
   55.9926 prot_pool => prot_P34897  (extracellular)
   Genes: SHMT2

616. draw_prot_P34913
   62.6153 prot_pool => prot_P34913  (extracellular)
   Genes: EPHX2

617. draw_prot_P34925
   67.5067 prot_pool => prot_P34925  (extracellular)
   Genes: RYK

618. draw_prot_P34949
   46.6555 prot_pool => prot_P34949  (extracellular)
   Genes: MPI

619. draw_prot_P35236
   40.5289 prot_pool => prot_P35236  (extracellular)
   Genes: PTPN7

620. draw_prot_P35269
   58.2398 prot_pool => prot_P35269  (extracellular)
   Genes: GTF2F1

621. draw_prot_P35270
   28.0483 prot_pool => prot_P35270  (extracellular)
   Genes: SPR

622. draw_prot_P35354
   68.9954 prot_pool => prot_P35354  (extracellular)
   Genes: PTGS2

623. draw_prot_P35475
   72.6695 prot_pool => prot_P35475  (extracellular)
   Genes: IDUA

624. draw_prot_P35520
   60.586 prot_pool => prot_P35520  (extracellular)
   Genes: CBS

625. draw_prot_P35573
   174.762 prot_pool => prot_P35573  (extracellular)
   Genes: AGL

626. draw_prot_P35590
   125.089 prot_pool => prot_P35590  (extracellular)
   Genes: TIE1

627. draw_prot_P35610
   64.7338 prot_pool => prot_P35610  (extracellular)
   Genes: SOAT1

628. draw_prot_P35658
   213.618 prot_pool => prot_P35658  (extracellular)
   Genes: NUP214

629. draw_prot_P35790
   52.2486 prot_pool => prot_P35790  (extracellular)
   Genes: CHKA

630. draw_prot_P35813
   42.4473 prot_pool => prot_P35813  (extracellular)
   Genes: PPM1A

631. draw_prot_P35914
   34.3598 prot_pool => prot_P35914  (extracellular)
   Genes: HMGCL

632. draw_prot_P36507
   44.4238 prot_pool => prot_P36507  (extracellular)
   Genes: MAP2K2

633. draw_prot_P36537
   60.7733 prot_pool => prot_P36537  (extracellular)
   Genes: UGT2B10

634. draw_prot_P36542
   32.9958 prot_pool => prot_P36542  (extracellular)
   Genes: ATP5F1C

635. draw_prot_P36543
   26.1451 prot_pool => prot_P36543  (extracellular)
   Genes: ATP6V1E1

636. draw_prot_P36551
   50.1515 prot_pool => prot_P36551  (extracellular)
   Genes: CPOX

637. draw_prot_P36871
   61.4485 prot_pool => prot_P36871  (extracellular)
   Genes: PGM1

638. draw_prot_P36873
   36.9834 prot_pool => prot_P36873  (extracellular)
   Genes: PPP1CC

639. draw_prot_P36894
   60.197 prot_pool => prot_P36894  (extracellular)
   Genes: BMPR1A

640. draw_prot_P36896
   56.8061 prot_pool => prot_P36896  (extracellular)
   Genes: ACVR1B

641. draw_prot_P36897
   55.9593 prot_pool => prot_P36897  (extracellular)
   Genes: TGFBR1

642. draw_prot_P36954
   14.5231 prot_pool => prot_P36954  (extracellular)
   Genes: POLR2I

643. draw_prot_P36956
   121.675 prot_pool => prot_P36956  (extracellular)
   Genes: SREBF1

644. draw_prot_P36957
   48.755 prot_pool => prot_P36957  (extracellular)
   Genes: DLST

645. draw_prot_P36969
   22.1745 prot_pool => prot_P36969  (extracellular)
   Genes: GPX4

646. draw_prot_P37058
   34.5153 prot_pool => prot_P37058  (extracellular)
   Genes: HSD17B3

647. draw_prot_P37173
   64.5671 prot_pool => prot_P37173  (extracellular)
   Genes: TGFBR2

648. draw_prot_P37198
   53.2543 prot_pool => prot_P37198  (extracellular)
   Genes: NUP62

649. draw_prot_P37268
   48.1149 prot_pool => prot_P37268  (extracellular)
   Genes: FDFT1

650. draw_prot_P37287
   54.1261 prot_pool => prot_P37287  (extracellular)
   Genes: PIGA

651. draw_prot_P37837
   37.5398 prot_pool => prot_P37837  (extracellular)
   Genes: TALDO1

652. draw_prot_P38117
   27.8433 prot_pool => prot_P38117  (extracellular)
   Genes: ETFB

653. draw_prot_P38571
   45.4185 prot_pool => prot_P38571  (extracellular)
   Genes: LIPA

654. draw_prot_P38606
   68.3035 prot_pool => prot_P38606  (extracellular)
   Genes: ATP6V1A

655. draw_prot_P39656
   50.8003 prot_pool => prot_P39656  (extracellular)
   Genes: DDOST

656. draw_prot_P40261
   29.5737 prot_pool => prot_P40261  (extracellular)
   Genes: NNMT

657. draw_prot_P40925
   36.4258 prot_pool => prot_P40925  (extracellular)
   Genes: MDH1

658. draw_prot_P40926
   35.5029 prot_pool => prot_P40926  (extracellular)
   Genes: MDH2

659. draw_prot_P40937
   38.4962 prot_pool => prot_P40937  (extracellular)
   Genes: RFC5

660. draw_prot_P40939
   82.9988 prot_pool => prot_P40939  (extracellular)
   Genes: HADHA

661. draw_prot_P41227
   26.4583 prot_pool => prot_P41227  (extracellular)
   Genes: NAA10

662. draw_prot_P41236
   23.015 prot_pool => prot_P41236  (extracellular)
   Genes: PPP1R2

663. draw_prot_P41240
   50.7038 prot_pool => prot_P41240  (extracellular)
   Genes: CSK

664. draw_prot_P41250
   83.1648 prot_pool => prot_P41250  (extracellular)
   Genes: GARS1

665. draw_prot_P41252
   144.496 prot_pool => prot_P41252  (extracellular)
   Genes: IARS1

666. draw_prot_P41279
   52.9242 prot_pool => prot_P41279  (extracellular)
   Genes: MAP3K8

667. draw_prot_P41743
   68.2618 prot_pool => prot_P41743  (extracellular)
   Genes: PRKCI

668. draw_prot_P42126
   32.8158 prot_pool => prot_P42126  (extracellular)
   Genes: ECI1

669. draw_prot_P42285
   117.804 prot_pool => prot_P42285  (extracellular)
   Genes: MTREX

670. draw_prot_P42330
   36.8529 prot_pool => prot_P42330  (extracellular)
   Genes: AKR1C3

671. draw_prot_P42336
   124.283 prot_pool => prot_P42336  (extracellular)
   Genes: PIK3CA

672. draw_prot_P42338
   122.761 prot_pool => prot_P42338  (extracellular)
   Genes: PIK3CB

673. draw_prot_P42356
   236.829 prot_pool => prot_P42356  (extracellular)
   Genes: PI4KA

674. draw_prot_P42357
   72.697 prot_pool => prot_P42357  (extracellular)
   Genes: HAL

675. draw_prot_P42680
   73.5803 prot_pool => prot_P42680  (extracellular)
   Genes: TEC

676. draw_prot_P42681
   61.2578 prot_pool => prot_P42681  (extracellular)
   Genes: TXK

677. draw_prot_P42684
   128.342 prot_pool => prot_P42684  (extracellular)
   Genes: ABL2

678. draw_prot_P42765
   41.9238 prot_pool => prot_P42765  (extracellular)
   Genes: ACAA2

679. draw_prot_P42898
   74.5958 prot_pool => prot_P42898  (extracellular)
   Genes: MTHFR

680. draw_prot_P43034
   46.6375 prot_pool => prot_P43034  (extracellular)
   Genes: PAFAH1B1

681. draw_prot_P43155
   70.8571 prot_pool => prot_P43155  (extracellular)
   Genes: CRAT

682. draw_prot_P43234
   35.9573 prot_pool => prot_P43234  (extracellular)
   Genes: CTSO

683. draw_prot_P43235
   36.9656 prot_pool => prot_P43235  (extracellular)
   Genes: CTSK

684. draw_prot_P43251
   61.1323 prot_pool => prot_P43251  (extracellular)
   Genes: BTD

685. draw_prot_P43304
   80.852 prot_pool => prot_P43304  (extracellular)
   Genes: GPD2

686. draw_prot_P43378
   68.0193 prot_pool => prot_P43378  (extracellular)
   Genes: PTPN9

687. draw_prot_P43403
   69.8718 prot_pool => prot_P43403  (extracellular)
   Genes: ZAP70

688. draw_prot_P43490
   55.5203 prot_pool => prot_P43490  (extracellular)
   Genes: NAMPT

689. draw_prot_P45954
   47.4849 prot_pool => prot_P45954  (extracellular)
   Genes: ACADSB

690. draw_prot_P45983
   48.2952 prot_pool => prot_P45983  (extracellular)
   Genes: MAPK8

691. draw_prot_P45984
   48.1387 prot_pool => prot_P45984  (extracellular)
   Genes: MAPK9

692. draw_prot_P45985
   44.2874 prot_pool => prot_P45985  (extracellular)
   Genes: MAP2K4

693. draw_prot_P46019
   138.407 prot_pool => prot_P46019  (extracellular)
   Genes: PHKA2

694. draw_prot_P46020
   137.311 prot_pool => prot_P46020  (extracellular)
   Genes: PHKA1

695. draw_prot_P46734
   39.3181 prot_pool => prot_P46734  (extracellular)
   Genes: MAP2K3

696. draw_prot_P46926
   32.6681 prot_pool => prot_P46926  (extracellular)
   Genes: GNPDA1

697. draw_prot_P46976
   39.3834 prot_pool => prot_P46976  (extracellular)
   Genes: GYG1

698. draw_prot_P46977
   80.5288 prot_pool => prot_P46977  (extracellular)
   Genes: STT3A

699. draw_prot_P47895
   56.1078 prot_pool => prot_P47895  (extracellular)
   Genes: ALDH1A3

700. draw_prot_P47897
   87.7978 prot_pool => prot_P47897  (extracellular)
   Genes: QARS1

701. draw_prot_P47985
   29.6678 prot_pool => prot_P47985  (extracellular)
   Genes: UQCRFS1

702. draw_prot_P48047
   23.2771 prot_pool => prot_P48047  (extracellular)
   Genes: ATP5PO

703. draw_prot_P48060
   30.3656 prot_pool => prot_P48060  (extracellular)
   Genes: GLIPR1

704. draw_prot_P48200
   105.043 prot_pool => prot_P48200  (extracellular)
   Genes: IREB2

705. draw_prot_P48201
   14.693 prot_pool => prot_P48201  (extracellular)
   Genes: ATP5MC3

706. draw_prot_P48426
   46.2241 prot_pool => prot_P48426  (extracellular)
   Genes: PIP4K2A

707. draw_prot_P48449
   83.308 prot_pool => prot_P48449  (extracellular)
   Genes: LSS

708. draw_prot_P48454
   58.1288 prot_pool => prot_P48454  (extracellular)
   Genes: PPP3CC

709. draw_prot_P48506
   72.7651 prot_pool => prot_P48506  (extracellular)
   Genes: GCLC

710. draw_prot_P48507
   30.7268 prot_pool => prot_P48507  (extracellular)
   Genes: GCLM

711. draw_prot_P48637
   52.3844 prot_pool => prot_P48637  (extracellular)
   Genes: GSS

712. draw_prot_P48651
   55.527 prot_pool => prot_P48651  (extracellular)
   Genes: PTDSS1

713. draw_prot_P48728
   43.9457 prot_pool => prot_P48728  (extracellular)
   Genes: AMT

714. draw_prot_P48729
   38.9144 prot_pool => prot_P48729  (extracellular)
   Genes: CSNK1A1

715. draw_prot_P48730
   47.3297 prot_pool => prot_P48730  (extracellular)
   Genes: CSNK1D

716. draw_prot_P49005
   51.289 prot_pool => prot_P49005  (extracellular)
   Genes: POLD2

717. draw_prot_P49137
   45.5675 prot_pool => prot_P49137  (extracellular)
   Genes: MAPKAPK2

718. draw_prot_P49189
   53.8013 prot_pool => prot_P49189  (extracellular)
   Genes: ALDH9A1

719. draw_prot_P49247
   33.2687 prot_pool => prot_P49247  (extracellular)
   Genes: RPIA

720. draw_prot_P49327
   273.425 prot_pool => prot_P49327  (extracellular)
   Genes: FASN

721. draw_prot_P49336
   53.2833 prot_pool => prot_P49336  (extracellular)
   Genes: CDK8

722. draw_prot_P49354
   44.4082 prot_pool => prot_P49354  (extracellular)
   Genes: FNTA

723. draw_prot_P49356
   48.7732 prot_pool => prot_P49356  (extracellular)
   Genes: FNTB

724. draw_prot_P49366
   40.9702 prot_pool => prot_P49366  (extracellular)
   Genes: DHPS

725. draw_prot_P49411
   49.541 prot_pool => prot_P49411  (extracellular)
   Genes: TUFM

726. draw_prot_P49419
   58.4865 prot_pool => prot_P49419  (extracellular)
   Genes: ALDH7A1

727. draw_prot_P49441
   43.9975 prot_pool => prot_P49441  (extracellular)
   Genes: INPP1

728. draw_prot_P49448
   61.4334 prot_pool => prot_P49448  (extracellular)
   Genes: GLUD2

729. draw_prot_P49585
   41.7306 prot_pool => prot_P49585  (extracellular)
   Genes: PCYT1A

730. draw_prot_P49588
   106.809 prot_pool => prot_P49588  (extracellular)
   Genes: AARS1

731. draw_prot_P49589
   85.4724 prot_pool => prot_P49589  (extracellular)
   Genes: CARS1

732. draw_prot_P49591
   58.7766 prot_pool => prot_P49591  (extracellular)
   Genes: SARS1

733. draw_prot_P49593
   49.8305 prot_pool => prot_P49593  (extracellular)
   Genes: PPM1F

734. draw_prot_P49619
   89.1232 prot_pool => prot_P49619  (extracellular)
   Genes: DGKG

735. draw_prot_P49641
   130.538 prot_pool => prot_P49641  (extracellular)
   Genes: MAN2A2

736. draw_prot_P49674
   47.3147 prot_pool => prot_P49674  (extracellular)
   Genes: CSNK1E

737. draw_prot_P49748
   70.3895 prot_pool => prot_P49748  (extracellular)
   Genes: ACADVL

738. draw_prot_P49753
   53.2181 prot_pool => prot_P49753  (extracellular)
   Genes: ACOT2

739. draw_prot_P49759
   57.2901 prot_pool => prot_P49759  (extracellular)
   Genes: CLK1

740. draw_prot_P49760
   60.0897 prot_pool => prot_P49760  (extracellular)
   Genes: CLK2

741. draw_prot_P49761
   73.5145 prot_pool => prot_P49761  (extracellular)
   Genes: CLK3

742. draw_prot_P49790
   153.937 prot_pool => prot_P49790  (extracellular)
   Genes: NUP153

743. draw_prot_P49792
   358.195 prot_pool => prot_P49792  (extracellular)
   Genes: RANBP2

744. draw_prot_P49821
   50.8166 prot_pool => prot_P49821  (extracellular)
   Genes: NDUFV1

745. draw_prot_P49842
   40.9157 prot_pool => prot_P49842  (extracellular)
   Genes: WHR1

746. draw_prot_P49902
   64.9691 prot_pool => prot_P49902  (extracellular)
   Genes: NT5C2

747. draw_prot_P49914
   23.2555 prot_pool => prot_P49914  (extracellular)
   Genes: MTHFS

748. draw_prot_P49915
   76.7146 prot_pool => prot_P49915  (extracellular)
   Genes: GMPS

749. draw_prot_P49961
   57.9637 prot_pool => prot_P49961  (extracellular)
   Genes: ENTPD1

750. draw_prot_P50053
   32.5227 prot_pool => prot_P50053  (extracellular)
   Genes: KHK

751. draw_prot_P50213
   39.5914 prot_pool => prot_P50213  (extracellular)
   Genes: IDH3A

752. draw_prot_P50225
   34.165 prot_pool => prot_P50225  (extracellular)
   Genes: SULT1A1

753. draw_prot_P50336
   50.7651 prot_pool => prot_P50336  (extracellular)
   Genes: PPOX

754. draw_prot_P50416
   88.3669 prot_pool => prot_P50416  (extracellular)
   Genes: CPT1A

755. draw_prot_P50570
   98.0637 prot_pool => prot_P50570  (extracellular)
   Genes: DNM2

756. draw_prot_P50613
   39.0381 prot_pool => prot_P50613  (extracellular)
   Genes: CDK7

757. draw_prot_P50747
   80.7593 prot_pool => prot_P50747  (extracellular)
   Genes: HLCS

758. draw_prot_P50750
   42.7771 prot_pool => prot_P50750  (extracellular)
   Genes: CDK9

759. draw_prot_P50897
   34.1932 prot_pool => prot_P50897  (extracellular)
   Genes: PPT1